Mus musculus (SchroederLabWSU/ecMMU1868-TPS): Beta-Alanine metabolism
Organism: Mus musculus
10 reactions and 15 genes.

- 2-Oxoglutarate + Beta-Alanine ⇌ L-Glutamate + 3-Oxopropanoate in the mitochondrion. 3-Aminopropanoate:2-oxoglutarate aminotransferase (m) (EC 2.6.1.19, 2.6.1.55), encoded by Abat.
- L-Aspartate + Proton → Beta-Alanine + Carbon Dioxide in the cytoplasm. Aspartate 1-decarboxylase (EC 4.1.1.11, 4.1.1.15), encoded by Gad1.
- Beta-Alanine + Adenosine Triphosphate + L-Histidine → Adenosine Monophosphate + Carnosine + Proton + Diphosphate in the cytoplasm. L-Histidine:beta-alanine ligase (AMP-forming) Alanine and aspartate metabolism / Histidine metabolism / beta-Alanine metabolism EC:6.3.2.11, encoded by Carns1.
- Carnosine + Water → Beta-Alanine + L-Histidine in the cytoplasm. Nalpha-(beta-alanyl)-L-histidine hydrolase IR, encoded by Cndp1 or Cndp2.
- Water + Oxygen + Spermine → Beta-Aminopropion Aldehyde + Hydrogen Peroxide + Spermidine in the cytoplasm. Spermine oxidase, no gene assigned.
- Beta-Aminopropion Aldehyde + Water + Nicotinamide Adenine Dinucleotide → Beta-Alanine + 2 Proton + Nicotinamide Adenine Dinucleotide - Reduced in the cytoplasm. Beta-Aminopropion aldehyde NAD+ oxidoreductase, encoded by Aldh1a2 or Aldh7a1 or Aldh1a1 or Aldh3a2 or Aldh9a1.
- Beta-Aminopropion Aldehyde + Water + Nicotinamide Adenine Dinucleotide Phosphate → Beta-Alanine + 2 Proton + Nicotinamide Adenine Dinucleotide Phosphate - Reduced in the cytoplasm. Aldehyde Dehydrogenase (NAD+), encoded by Aldh3a2 or Aldh2 or Aldh1b1 or Aldh9a1 or Aldh7a1.
- Water + Oxygen + Spermidine → Trimethylenediaminium + 4-Aminobutanal + Hydrogen Peroxide in the cytoplasm. Spermidine:(acceptor) oxidoreductase, no gene assigned.
- Trimethylenediaminium + Water + Oxygen → Beta-Aminopropion Aldehyde + Hydrogen Peroxide + Ammonium in the cytoplasm. 1,3-Diaminopropane:oxygen oxidoreductase (deaminating), encoded by Aoc3 or Aoc1 or Aoc2.
- 4-Aminobutanal + Water + Nicotinamide Adenine Dinucleotide → 4-Aminobutanoate + 2 Proton + Nicotinamide Adenine Dinucleotide - Reduced in the cytoplasm. Aminobutyraldehyde dehydrogenase (EC 1.2.1.-, 1.2.1.19, 1.2.1.3), encoded by Aldh9a1.